Ubiquinone and other terpenoid-quinone biosynthesis - Riemerella anatipestifer RA-CH-2
KEGG pathway rae00130
Organism: Riemerella anatipestifer RA-CH-2 (Prokaryotes > Bacteria > Bacteroidota > Riemerella)
The steps and any description are KEGG's general ones. This genome's genes are matched to them by orthology.
Class: Metabolism > Metabolism of cofactors and vitamins

Ubiquinone (UQ), also called coenzyme Q, and plastoquinone (PQ) are electron carriers in oxidative phosphorylation and photosynthesis, respectively. The quinoid nucleus of ubiquinone is derived from the shikimate pathway; 4-hydroxybenzoate is directly formed from chorismate in bacteria, while it can be formed from either chorismate or tyrosine in yeast. The following biosynthesis of terpenoid moiety involves reactions of prenylation, decarboxylation, and three hydroxylations alternating with three methylations. The order of these reactions are somewhat different between bacteria and yeast. Phylloquinone (vitamin K1), menaquinone (vitamin K2), and tocopherol (vitamin E) are fat-soluble vitamins. Phylloquinone is a compound present in all photosynthetic plants serving as a cofactor for photosystem I-mediated electron transport. Menaquinone is an obligatory component of the electron-transfer pathway in bacteria.

[Menaquinone biosynthesis, chorismate (+ polyprenyl-PP) => menaquinol (module M00116, partly present)]
1. Chorismate <=> Isochorismate (R01717, EC 5.4.4.2). Catalysed by isochorismate synthase: G148_1891.
2. Isochorismate => 2-Succinyl-5-enolpyruvyl-6-hydroxy-3-cyclohexene-1-carboxylate. Isochorismate + 2-Oxoglutarate <=> 2-Succinyl-5-enolpyruvyl-6-hydroxy-3-cyclohexene-1-carboxylate + CO2 (R08165, EC 2.2.1.9). Catalysed by 2-succinyl-5-enolpyruvyl-6-hydroxy-3-cyclohexene-1-carboxylate synthase: G148_0525.
3. 2-Succinyl-5-enolpyruvyl-6-hydroxy-3-cyclohexene-1-carboxylate => (1R,6R)-6-Hydroxy-2-succinylcyclohexa-2,4-diene-1-carboxylate. Reaction R08166. No gene is listed for this step.
4. (1R,6R)-6-Hydroxy-2-succinylcyclohexa-2,4-diene-1-carboxylate => 2-Succinylbenzoate. 2-Succinylbenzoate + H2O <=> (1R,6R)-6-Hydroxy-2-succinylcyclohexa-2,4-diene-1-carboxylate (R04031, EC 4.2.1.113). Catalysed by o-succinylbenzoate synthase: G148_1002.
5. 2-Succinylbenzoate => 2-Succinylbenzoyl-CoA. ATP + 2-Succinylbenzoate + CoA <=> AMP + Diphosphate + 2-Succinylbenzoyl-CoA (R04030, EC 6.2.1.26). Catalysed by o-succinylbenzoate---CoA ligase: G148_0919.
6. 2-Succinylbenzoyl-CoA <=> 1,4-Dihydroxy-2-naphthoyl-CoA. 2-Succinylbenzoyl-CoA <=> 1,4-Dihydroxy-2-naphthoyl-CoA + H2O (R07263, EC 4.1.3.36). Catalysed by naphthoate synthase: G148_1330.
7. 1,4-Dihydroxy-2-naphthoyl-CoA => 1,4-Dihydroxy-2-naphthoate. 1,4-Dihydroxy-2-naphthoyl-CoA + H2O <=> 1,4-Dihydroxy-2-naphthoate + CoA (R07262, EC 3.1.2.28). Catalysed by 1,4-dihydroxy-2-naphthoyl-CoA hydrolase: G148_1892.
8. 1,4-Dihydroxy-2-naphthoate + all-trans-Polyprenyl diphosphate => Demethylmenaquinol. all-trans-Polyprenyl diphosphate + 1,4-Dihydroxy-2-naphthoate <=> Demethylmenaquinol + Diphosphate + CO2 (R10757, EC 2.5.1.74). Catalysed by 1,4-dihydroxy-2-naphthoate polyprenyltransferase: G148_1329.
9. Demethylmenaquinol => Menaquinol. Demethylmenaquinol + S-Adenosyl-L-methionine <=> Menaquinol + S-Adenosyl-L-homocysteine (R09736, EC 2.1.1.163). Catalysed by demethylmenaquinone methyltransferase / 2-methoxy-6-polyprenyl-1,4-benzoquinol methylase: G148_1579.

[Further reactions]
- 2-Methoxy-6-all-trans-polyprenyl-1,4-benzoquinol => 5-Methoxy-2-methyl-3-(all-trans-polyprenyl)benzene-1,4-diol. S-Adenosyl-L-methionine + 2-Methoxy-6-all-trans-polyprenyl-1,4-benzoquinol <=> S-Adenosyl-L-homocysteine + 5-Methoxy-2-methyl-3-(all-trans-polyprenyl)benzene-1,4-diol (R09737, EC 2.1.1.201). Catalysed by demethylmenaquinone methyltransferase / 2-methoxy-6-polyprenyl-1,4-benzoquinol methylase: G148_1579.
- 3-(4-Hydroxyphenyl)pyruvate => Homogentisate. 3-(4-Hydroxyphenyl)pyruvate + Oxygen <=> Homogentisate + CO2 (R02521, EC 1.13.11.27). Catalysed by 4-hydroxyphenylpyruvate dioxygenase: G148_0957.
- 2-Polyprenyl-6-methoxy-1,4-benzoquinone + S-Adenosyl-L-methionine <=> 2-Polyprenyl-3-methyl-6-methoxy-1,4-benzoquinone + S-Adenosyl-L-homocysteine (R08774). Catalysed by demethylmenaquinone methyltransferase / 2-methoxy-6-polyprenyl-1,4-benzoquinol methylase: G148_1579.

[Compounds on the reference map, across all species]
L-Tyrosine; 4-Hydroxybenzoate; p-Coumaroyl-CoA; Chorismate; Geranyl diphosphate; Geranylgeranyl diphosphate; Ubiquinol; Ubiquinone; trans-Cinnamate; Homogentisate; 4-Coumarate; Menaquinone; Isochorismate; 3-(4-Hydroxyphenyl)pyruvate; Phylloquinone; alpha-Tocopherol; gamma-Tocopherol; 2-Succinylbenzoate; 4-Hydroxybenzoyl-CoA; 2-Succinylbenzoyl-CoA; Phylloquinol; 1,4-Dihydroxy-2-naphthoate; (R)-3-(4-Hydroxyphenyl)lactate; 4-(beta-D-Glucosyloxy)benzoate; all-trans-Nonaprenyl diphosphate; Phytyl diphosphate; 2-Polyprenylphenol; (1R,6R)-6-Hydroxy-2-succinylcyclohexa-2,4-diene-1-carboxylate; Menaquinol; all-trans-Polyprenyl diphosphate; 4-Hydroxy-3-polyprenylbenzoate; Vitamin K1 epoxide; Spirodilactone; Geranylhydroquinone; 2-Phytyl-1,4-naphthoquinone; delta-Tocopherol; beta-Tocopherol; alpha-Tocotrienol; beta-Tocotrienol; gamma-Tocotrienol; delta-Tocotrienol; 1,4-Dihydroxy-2-naphthoyl-CoA; 2-Methyl-6-phytylquinol; 2,3-Dimethyl-5-phytylquinol; 2-Succinyl-5-enolpyruvyl-6-hydroxy-3-cyclohexene-1-carboxylate; Plastoquinol-9; Futalosine; Dehypoxanthine futalosine; Cyclic dehypoxanthine futalosine; 1,4-Dihydroxy-6-naphthoate; Shikonin; 2-Polyprenyl-6-hydroxyphenol; 2-Polyprenyl-6-methoxyphenol; 3,4-Dihydroxy-5-polyprenylbenzoate; 3-Methoxy-4-hydroxy-5-polyprenylbenzoate; 2-Polyprenyl-3-methyl-6-methoxy-1,4-benzoquinone; 2-Polyprenyl-3-methyl-5-hydroxy-6-methoxy-1,4-benzoquinone; 2-Methyl-6-solanyl-1,4-benzoquinol; Geranyl-hydroxybenzoate; 3''-Hydroxy-geranylhydroquinone; Deoxyshikonin; Dihydroechinofuran; Dihydroshikonofuran; Demethylmenaquinol; 2-Methoxy-6-all-trans-polyprenyl-1,4-benzoquinol; 5-Methoxy-2-methyl-3-(all-trans-polyprenyl)benzene-1,4-diol; 2,3-Epoxymenaquinone; 6-Geranylgeranyl-2-methylbenzene-1,4-diol; 6-Geranylgeranyl-2,3-dimethylbenzene-1,4-diol; 3-[(1-Carboxyvinyl)oxy]benzoate; 6-Amino-6-deoxyfutalosine; Demethylphylloquinol; 3-Demethylubiquinol; 2-Carboxy-1,4-naphthoquinone

[Related pathways]
- Oxidative phosphorylation; Phenylalanine, tyrosine and tryptophan biosynthesis; Terpenoid backbone biosynthesis
